One subsystem of ModelinRefCondition_sqdg184_6_9_12_15_c (bgoli/cbmpy-dev), a genome-scale metabolic model of an organism or community that the file does not name: 6 reactions.
The model file names no subsystems; reactions are grouped by the subsystem or pathway that their identifiers have in BiGG, VMH, KEGG or MetaCyc, so a group may be only a fragment of its pathway.

1. alanine racemase, EC 5.1.1.1
   L-Alanine ⇌ D-Alanine  (cytosol)

2. aspartate-semialdehyde dehydrogenase, irreversible
   H+ + NADPH + 4-Phospho-L-aspartate → NADP+ + Phosphate + L-Aspartate 4-semialdehyde  (cytosol)

3. L-asparaginase, EC 3.5.1.1, 3.5.1.38, 3.5.5.4
   H2O + L-Asparagine → L-Aspartate + Ammonium  (cytosol)

4. aspartate transaminase, EC 2.6.1.1
   2-Oxoglutarate + L-Aspartate ⇌ L-Glutamate + Oxaloacetate  (cytosol)

5. L-aspartate oxidase, EC 1.4.3.16, 1.4.3.2
   L-Aspartate + H2O + O2 → Ammonium + Oxaloacetate + Hydrogen peroxide  (cytosol)

6. asparagine synthase (glutamine-hydrolysing), EC 6.3.5.4
   ATP + H2O + L-Glutamine + L-Aspartate → H+ + Diphosphate + L-Glutamate + AMP + L-Asparagine  (cytosol)

Subsystem: Alanine and Aspartate Metabolism